mono-trans, poly-cis decaprenyl phosphate biosynthesis in an organism or community that the file does not name
Subsystem of GCA_042849935.1 (dienerlab/2026_strain_course), a genome-scale metabolic model of an organism or community that the file does not name. It holds 3 reactions and 1 gene.

- Isopentenyldiphosphate <-> DMAPP in the cytosol. Isopentenyl-diphosphate delta3-delta2-isomerase (EC 5.3.3.2), no gene assigned.
- Isopentenyl phosphate <-> DMAP in the cytosol. Isopentenyl phosphate isomerase (EC 5.3.3.2), no gene assigned.
- 7 Isopentenyldiphosphate + (2Z,6E)-Farnesyl diphosphate -> 7 PPi + 9 H+ + (2Z,6Z,10Z,14Z,18Z,22Z,26Z,30Z,34E)-Decaprenyl diphosphate in the cytosol. (2Z,6E)-farnesyl-diphosphate:isopentenyl-diphosphate farnesylcistransferase (adding 7 isopentenyl units) (EC 2.5.1.86), encoded by BAABZL010000001_1_2743.